Pathway: Quorum sensing - Haemophilus influenzae KR494 (serotype f)
KEGG pathway hik02024
Organism: Haemophilus influenzae KR494 (serotype f) (Prokaryotes > Bacteria > other Gammaproteobacteria > Haemophilus)
The steps and any description are KEGG's general ones. This genome's genes are matched to them by orthology.
Class: Cellular Processes > Cellular community - prokaryotes

Interactions and regulation (reference wiring, genes placed by orthology):
  Key: -> activation, -| inhibition, => induced expression, =| repressed expression, --- binding, -+- dissociation, ..> indirect effect, -/- lost interaction, ... state change.
  qseC -> qseB (phosphorylation)
  luxS is linked to R-THMF (relation type not given)

Genes:
  ribA (HifGL_001579): GTP cyclohydrolase-2 [K01497; EC 3.5.4.25]
  aroG (HifGL_001048): 3-deoxy-d-arabino-heptulosonate-7-phosphate synthase [K01626; EC 2.5.1.54]
  trpE (HifGL_001132): anthranilate synthase component I [K01657; EC 4.1.3.27]
  HifGL_001133: anthranilate synthase component II [K01658; EC 4.1.3.27]
  HifGL_001425: long chain fatty acid CoA ligase [K01897; EC 6.2.1.3]
  fadD (HifGL_001720): acyl-CoA synthase [K01897; EC 6.2.1.3]
  secA (HifGL_000536): preprotein translocase subunit SecA [K03070; EC 7.4.2.8]
  secB (HifGL_000355): preprotein translocase subunit SecB [K03071]
  secE (HifGL_000363): preprotein translocase subunit SecE [K03073]
  secG (HifGL_000031): preprotein translocase subunit SecG [K03075]
  secY (HifGL_000472): preprotein translocase subunit SecY [K03076]
  ffh (HifGL_000891): signal recognition particle protein [K03106; EC 3.6.5.4]
  ftsY (HifGL_000443): fused signal recognition particle receptor [K03110]
  yajC (HifGL_000055): preprotein translocase subunit YajC [K03210]
  yidC (HifGL_000627): YidC/Oxa1 family membrane protein insertase [K03217]
  hfq (HifGL_001741): host factor-I protein [K03666]
  luxS (HifGL_000153): S-ribosylhomocysteinase [K07173; EC 4.4.1.21]
  qseC (HifGL_001385): sensor protein QseC [K07645; EC 2.7.13.3]
  qseB (HifGL_001386): two-component system, OmpR family, response regulator QseB [K07666]
  oppF (HifGL_000784): oligopeptide transport system ATP-binding protein [K10823]
  crp (HifGL_000583): CRP/FNR family transcriptional regulator, cyclic AMP receptor protein [K10914]
  ribD (HifGL_000571): riboflavin biosynthesis protein RibD [K11752; EC 3.5.4.26, 1.1.1.193]
  oppA (HifGL_000789): oligopeptide transport system substrate-binding protein [K15580]
  oppB (HifGL_000787): oligopeptide transport system permease protein [K15581]
  oppC (HifGL_000786): oligopeptide transport system permease protein [K15582]
  oppD (HifGL_000785): oligopeptide transport system ATP-binding protein [K15583]
